One subsystem of Staphylococcus_intermedius_ATCC_27335 (opencobra/cobratoolbox), a genome-scale metabolic model of Staphylococcus intermedius: 57 reactions and 30 genes.

reaction | equation | compartment | EC | gene rule | PMID
deoxycytidine kinase | ATP + Deoxycytidine ⇌ ADP + dCMP + proton | cytosol | - | - | -
Cytidylate Kinase (dCMP) | ATP + dCMP ⇌ ADP + dCDP | cytosol | 2.7.4.13, 2.7.4.14, 2.7.4.25 | g.31991.CDS.1524 | -
Nucleoside-Diphosphate Kinase (ATP:dCDP) | ATP + dCDP ⇌ ADP + dCTP | cytosol | 2.7.4.6 | g.31991.CDS.835 | -
Adenylate Kinase | AMP + ATP ⇌ 2 ADP | cytosol | 2.7.4.3 | g.31991.CDS.1397 | -
Adenylate Cyclase | ATP → 3,5-cyclic AMP(1-) + Diphosphate | cytosol | 4.6.1.1 | g.31991.CDS.1030 or g.31991.CDS.1030 | -
ADPribose Diphosphatase | ADPribose + Water → AMP + 2 proton + alpha-D-Ribose 5-phosphate | cytosol | 3.6.1.13 | g.31991.CDS.180 or g.31991.CDS.956 | -
3, 5-Bisphosphate Nucleotidase | Water + adenosine 3,5-bismonophosphate(4-) → AMP + hydrogenphosphate | cytosol | 3.1.3.7, 3.1.3.97 | unknown gene | -
ATPcytidine 5-Phosphotransferase | ATP + Cytidine → ADP + CMP + proton | cytosol | 2.7.1.213, 2.7.1.48 | g.31991.CDS.1738 | -
cytidine kinase (GTP) | Cytidine + GTP → CMP + GDP + proton | cytosol | 2.7.1.213, 2.7.1.48 | g.31991.CDS.1738 | -
Cytidylate Kinase (CMP) | ATP + CMP ⇌ ADP + CDP | cytosol | 2.7.4.14, 2.7.4.25 | g.31991.CDS.1524 | -
Nucleoside-Diphosphate Kinase (ATP:CDP) | ATP + CDP ⇌ ADP + CTP | cytosol | 2.7.4.6 | g.31991.CDS.835 | -
ribonucleoside-triphosphate reductase (CTP) | CTP + Reduced thioredoxin → dCTP + Water + Oxidized thioredoxin | cytosol | 1.17.4.2 | g.31991.CDS.1818 or g.31991.CDS.1486 | -
Ribonucleoside-Diphosphate Reductase (CDP) | CDP + Reduced thioredoxin → dCDP + Water + Oxidized thioredoxin | cytosol | 1.17.4.1 | g.31991.CDS.399 and g.31991.CDS.94 and g.31991.CDS.1857 | -
Deoxyuridine Kinase (ATP:Deoxyuridine) | ATP + Deoxyuridine → ADP + dUMP + proton | cytosol | 2.7.1.145, 2.7.1.21 | g.31991.CDS.1863 | -
Thymidylate Synthase | dUMP + 5,10-Methylenetetrahydrofolate → 7,8-Dihydrofolate + dTMP | cytosol | 2.1.1.45 | g.31991.CDS.699 | -
DTMP Kinase | ATP + dTMP → ADP + dTDP | cytosol | 2.7.4.12, 2.7.4.13, 2.7.4.9 | g.31991.CDS.563 | -
Nucleoside-Diphosphate Kinase (ATP:dTDP) | ATP + dTDP ⇌ ADP + dTTP | cytosol | 2.7.4.6 | g.31991.CDS.835 | -
Nucleoside triphosphate pyrophosphorylase (dttp) | dTTP + Water → dTMP + proton + Diphosphate | cytosol | 3.6.1.19, 3.6.1.9 | - | -
ATP:dUMP Phosphotransferase | ATP + dUMP ⇌ ADP + dUDP | cytosol | - | g.31991.CDS.462 or g.31991.CDS.580 | -
Nucleoside-Diphosphate Kinase (ATP:dUDP) | ATP + dUDP ⇌ ADP + dUTP | cytosol | 2.7.4.6 | g.31991.CDS.835 | -
Deoxyuridine Phosphorylase | Deoxyuridine + hydrogenphosphate ⇌ 2-Deoxy-D-ribose 1-phosphate + uracil | cytosol | 2.4.2.1, 2.4.2.2, 2.4.2.3 | (g.31991.CDS.518 or g.31991.CDS.479) or g.31991.CDS.1233 | -
Nucleoside-Diphosphate Kinase (ATP:GDP) | ATP + GDP ⇌ ADP + GTP | cytosol | 2.7.4.6 | g.31991.CDS.835 | -
Nucleoside-Diphosphate Kinase (ATP:UDP) | ATP + UDP ⇌ ADP + UTP | cytosol | 2.7.4.6 | g.31991.CDS.835 | -
CTP Synthase (NH3) | ATP + Ammonium + UTP → ADP + CTP + 2 proton + hydrogenphosphate | cytosol | 6.3.4.2 | g.31991.CDS.753 or g.31991.CDS.1224 | -
UTPcytidine 5-phosphotransferase | Cytidine + UTP → CMP + proton + UDP | cytosol | - | g.31991.CDS.1738 | -
ribonucleoside-triphosphate reductase (UTP) | Reduced thioredoxin + UTP → dUTP + Water + Oxidized thioredoxin | cytosol | 1.17.4.2 | g.31991.CDS.1818 or g.31991.CDS.1486 | -
5-Nucleotidase (AMP) | AMP + Water → Adenosine + hydrogenphosphate | cytosol | 3.1.3.5 | - | -
Adenosine Kinase | Adenosine + ATP → ADP + AMP + proton | cytosol | 2.7.1.20, 2.7.1.74 | g.31991.CDS.1902 | -
Purine-Nucleoside Phosphorylase (Adenosine) | Adenosine + hydrogenphosphate ⇌ Adenine + alpha-D-Ribose 1-phosphate | cytosol | 2.4.2.1 | g.31991.CDS.479 or g.31991.CDS.518 | -
Purine-Nucleoside Phosphorylase (Xanthosine) | hydrogenphosphate + xanthosine ⇌ alpha-D-Ribose 1-phosphate + Xanthine | cytosol | 2.4.2.-, 2.4.2.1 | g.31991.CDS.479 or g.31991.CDS.518 | -
Ribonucleoside-Diphosphate Reductase (ADP) | ADP + Reduced thioredoxin → dADP + Water + Oxidized thioredoxin | cytosol | 1.17.4.1 | g.31991.CDS.1857 and g.31991.CDS.94 and g.31991.CDS.399 | -
guanylate kinase (GMPdATP) | dATP + GMP ⇌ dADP + GDP | cytosol | 2.7.4.8 | g.31991.CDS.580 | -
Nucleoside-Diphosphate Kinase (ATP:dADP) | ATP + dADP ⇌ ADP + dATP | cytosol | 2.7.4.6 | g.31991.CDS.835 | -
ATP:AMP Phosphotransferase Ec:2.7.4.11 | ATP + dAMP(2-) ⇌ ADP + dADP | cytosol | - | g.31991.CDS.1397 | -
Ribonucleoside-Diphosphate Reductase (GDP) | GDP + Reduced thioredoxin → dGDP + Water + Oxidized thioredoxin | cytosol | 1.17.4.1 | g.31991.CDS.94 and g.31991.CDS.399 and g.31991.CDS.1857 | -
Deoxyguanylate Kinase (dGMP:ATP) | ATP + dGMP ⇌ ADP + dGDP | cytosol | 2.7.4.12, 2.7.4.13, 2.7.4.8 | g.31991.CDS.580 or g.31991.CDS.580 | -
Nucleoside-Diphosphate Kinase (ATP:dGDP) | ATP + dGDP ⇌ ADP + dGTP | cytosol | 2.7.4.6 | g.31991.CDS.835 | -
Nucleoside triphosphate tripolyhydrolase | dGTP + Water → Deoxyguanosine + triphosphate(5-) | cytosol | 3.1.5.1 | g.31991.CDS.554 | -
ATP:Deoxyguanosine 5-Phosphotransferase | ATP + Deoxyguanosine → ADP + dGMP + proton | cytosol | - | (g.31991.CDS.1170 and g.31991.CDS.1170) or g.31991.CDS.1170 | -
5-Nucleotidase (dGMP) | dGMP + Water → Deoxyguanosine + hydrogenphosphate | cytosol | 3.1.3.5, 3.1.3.89 | - | -
adenylate kinase (Inorganic triphosphate) | AMP + triphosphate(5-) ⇌ ADP + Diphosphate | cytosol | 2.7.4.3 | g.31991.CDS.1397 | -
Ribonucleoside-Diphosphate Reductase (UDP) | Reduced thioredoxin + UDP → dUDP + Water + Oxidized thioredoxin | cytosol | 1.17.4.1 | g.31991.CDS.1857 and g.31991.CDS.399 and g.31991.CDS.94 | -
ribonucleoside-triphosphate reductase (ATP) | ATP + Reduced thioredoxin → dATP + Water + Oxidized thioredoxin | cytosol | 1.17.4.2 | g.31991.CDS.1818 or g.31991.CDS.1486 | -
ribonucleoside-triphosphate reductase (GTP) | GTP + Reduced thioredoxin → dGTP + Water + Oxidized thioredoxin | cytosol | 1.17.4.2 | g.31991.CDS.1818 or g.31991.CDS.1486 | -
Thymidine Kinase (ATP:Thymidine) | ATP + Thymidine → ADP + dTMP + proton | cytosol | 2.7.1.145, 2.7.1.21 | g.31991.CDS.1863 | -
UMP Kinase | ATP + UMP ⇌ ADP + UDP | cytosol | 2.7.4.14, 2.7.4.22, 2.7.4.4 | g.31991.CDS.462 or g.31991.CDS.1397 or g.31991.CDS.580 | -
Adenylosuccinate Synthase | L-aspartate(1-) + GTP + IMP → N6-(1,2-Dicarboxyethyl)-AMP + GDP + 2 proton + hydrogenphosphate | cytosol | 6.3.4.4 | g.31991.CDS.615 | -
ITPcytidine 5-phosphotransferase | Cytidine + ITP(3-) → CMP + proton + IDP(3-) | cytosol | - | g.31991.CDS.1524 | -
Nucleoside-Diphosphate Kinase (ATP:IDP) | ATP + IDP(3-) ⇌ ADP + ITP(3-) | cytosol | 2.7.4.6 | g.31991.CDS.835 | -
Deoxyadenosine Kinase | ATP + 2-deoxyadenosine → ADP + dAMP(2-) + proton | cytosol | 2.7.1.145, 2.7.1.74, 2.7.1.76 | g.31991.CDS.1170 and g.31991.CDS.1170 | -
5-Nucleotidase (dAMP) | dAMP(2-) + Water → 2-deoxyadenosine + hydrogenphosphate | cytosol | 3.1.3.5, 3.1.3.89 | - | -
Guanylate Kinase (GMP:ATP) | ATP + GMP ⇌ ADP + GDP | cytosol | 2.7.4.8 | g.31991.CDS.580 or g.31991.CDS.580 | -
GMP Reductase | GMP + 2 proton + Nicotinamide adenine dinucleotide phosphate - reduced → IMP + Nicotinamide adenine dinucleotide phosphate + Ammonium | cytosol | 1.7.1.7 | g.31991.CDS.1222 | -
IMP Dehydrogenase | Water + IMP + Nicotinamide adenine dinucleotide → proton + Nicotinamide adenine dinucleotide - reduced + Xanthosine 5-phosphate | cytosol | 1.1.1.205 | g.31991.CDS.361 or g.31991.CDS.1636 | -
GMP Synthase | ATP + L-glutamine + Water + Xanthosine 5-phosphate → AMP + L-glutamate(1-) + GMP + 2 proton + Diphosphate | cytosol | 6.3.5.2 | g.31991.CDS.1676 | -
5-Nucleotidase (GMP) | GMP + Water → Guanosine + hydrogenphosphate | cytosol | 3.1.3.5 | - | -
5-Nucleotidase (XMP) | Water + Xanthosine 5-phosphate → hydrogenphosphate + xanthosine | cytosol | 3.1.3.5 | - | -

Subsystem: Nucleotide interconversion